Pathway: Purine metabolism - Buchnera aphidicola W106 (Myzus persicae)
KEGG pathway bapw00230
Organism: Buchnera aphidicola W106 (Myzus persicae) (Prokaryotes > Bacteria > Enterobacteria > Buchnera)
Derived from the reference map by orthology, which does not show that the pathway is active here.
Class: Metabolism > Nucleotide metabolism

Adenine ribonucleotide biosynthesis, IMP => ADP,ATP (module M00049, partly present)
Step 1: IMP => N6-(1,2-Dicarboxyethyl)-AMP. GTP + IMP + L-Aspartate <=> GDP + Orthophosphate + N6-(1,2-Dicarboxyethyl)-AMP (R01135, EC 6.3.4.4). Catalysed by adenylosuccinate synthase: pura (BUMPW106_CDS00039).
Step 2: N6-(1,2-Dicarboxyethyl)-AMP => AMP. N6-(1,2-Dicarboxyethyl)-AMP <=> Fumarate + AMP (R01083, EC 4.3.2.2). Catalysed by adenylosuccinate lyase: purb (BUMPW106_CDS00333).
Step 3: AMP <=> ADP. ATP + AMP <=> 2 ADP (R00127, EC 2.7.4.3). Catalysed by adenylate kinase: adk (BUMPW106_CDS00114).
Step 4: ADP <=> ATP. Reaction R00331. No gene is listed for this step.

Further reactions
  1-(5'-Phosphoribosyl)-5-amino-4-(N-succinocarboxamide)-imidazole <=> 1-(5'-Phosphoribosyl)-5-amino-4-imidazolecarboxamide. 1-(5'-Phosphoribosyl)-5-amino-4-(N-succinocarboxamide)-imidazole <=> Fumarate + 1-(5'-Phosphoribosyl)-5-amino-4-imidazolecarboxamide (R04559, EC 4.3.2.2). Catalysed by adenylosuccinate lyase: purb.
  1-(5'-Phosphoribosyl)-5-amino-4-imidazolecarboxamide => 1-(5'-Phosphoribosyl)-5-formamido-4-imidazolecarboxamide. 10-Formyltetrahydrofolate + 1-(5'-Phosphoribosyl)-5-amino-4-imidazolecarboxamide <=> Tetrahydrofolate + 1-(5'-Phosphoribosyl)-5-formamido-4-imidazolecarboxamide (R04560, EC 2.1.2.3). Catalysed by phosphoribosylaminoimidazolecarboxamide formyltransferase / IMP cyclohydrolase: purh (BUMPW106_CDS00555).
  1-(5'-Phosphoribosyl)-5-formamido-4-imidazolecarboxamide <=> IMP. IMP + H2O <=> 1-(5'-Phosphoribosyl)-5-formamido-4-imidazolecarboxamide (R01127, EC 3.5.4.10). Catalysed by phosphoribosylaminoimidazolecarboxamide formyltransferase / IMP cyclohydrolase: purh.
  Inosine <=> Hypoxanthine. Inosine + Orthophosphate <=> Hypoxanthine + alpha-D-Ribose 1-phosphate (R01863, EC 2.4.2.1). Catalysed by purine-nucleoside phosphorylase: deod (BUMPW106_CDS00063).
  GMP <=> GDP. ATP + GMP <=> ADP + GDP (R00332, EC 2.7.4.8). Catalysed by guanylate kinase: gmk (BUMPW106_CDS00165).
  Guanosine <=> Guanine. Guanosine + Orthophosphate <=> Guanine + alpha-D-Ribose 1-phosphate (R02147, EC 2.4.2.1). Catalysed by purine-nucleoside phosphorylase: deod.
  D-Ribose 5-phosphate => 5-Phospho-alpha-D-ribose 1-diphosphate. ATP + D-Ribose 5-phosphate <=> AMP + 5-Phospho-alpha-D-ribose 1-diphosphate (R01049, EC 2.7.6.1). Catalysed by ribose-phosphate pyrophosphokinase: prsa (BUMPW106_CDS00426).
  Hypoxanthine => IMP. IMP + Diphosphate <=> Hypoxanthine + 5-Phospho-alpha-D-ribose 1-diphosphate (R01132, EC 2.4.2.8). Catalysed by hypoxanthine phosphoribosyltransferase: hpt (BUMPW106_CDS00400).
  Adenine <=> Deoxyadenosine. Deoxyadenosine + Orthophosphate <=> Adenine + 2-Deoxy-D-ribose 1-phosphate (R02557, EC 2.4.2.1). Catalysed by purine-nucleoside phosphorylase: deod.
  dAMP <=> dADP. ATP + dAMP <=> ADP + dADP (R01547, EC 2.7.4.3). Catalysed by adenylate kinase: adk.
  Deoxyinosine <=> Hypoxanthine. Deoxyinosine + Orthophosphate <=> Hypoxanthine + 2-Deoxy-D-ribose 1-phosphate (R02748, EC 2.4.2.1). Catalysed by purine-nucleoside phosphorylase: deod.
  Adenosine <=> Adenine. Adenosine + Orthophosphate <=> Adenine + alpha-D-Ribose 1-phosphate (R01561, EC 2.4.2.1). Catalysed by purine-nucleoside phosphorylase: deod.
  Xanthine => Xanthosine 5'-phosphate. Xanthosine 5'-phosphate + Diphosphate <=> Xanthine + 5-Phospho-alpha-D-ribose 1-diphosphate (R02142, EC 2.4.2.22, 2.4.2.8). Catalysed by hypoxanthine phosphoribosyltransferase: hpt; xanthine phosphoribosyltransferase: gpt (BUMPW106_CDS00345).
  Xanthosine <=> Xanthine. Xanthosine + Orthophosphate <=> Xanthine + alpha-D-Ribose 1-phosphate (R02297, EC 2.4.2.1). Catalysed by purine-nucleoside phosphorylase: deod.
  P1,P4-Bis(5'-adenosyl)tetraphosphate => ADP. P1,P4-Bis(5'-adenosyl)tetraphosphate + H2O <=> 2 ADP (R00125, EC 3.6.1.41). Catalysed by bis(5'-nucleosyl)-tetraphosphatase (symmetrical): apah (BUMPW106_CDS00453).
  ADP => dADP. dADP + Thioredoxin disulfide + H2O <=> Thioredoxin + ADP (R02017, EC 1.17.4.1). Catalysed by ribonucleoside-diphosphate reductase alpha chain: nrda (BUMPW106_CDS00416); ribonucleoside-diphosphate reductase beta chain: nrdb (BUMPW106_CDS00417).
  GMP => IMP. IMP + Ammonia + NADP+ <=> GMP + NADPH + H+ (R01134, EC 1.7.1.7). Catalysed by GMP reductase: guac (BUMPW106_CDS00391).
  Guanine => GMP. GMP + Diphosphate <=> Guanine + 5-Phospho-alpha-D-ribose 1-diphosphate (R01229, EC 2.4.2.22, 2.4.2.8). Catalysed by hypoxanthine phosphoribosyltransferase: hpt; xanthine phosphoribosyltransferase: gpt.
  GDP => dGDP. dGDP + Thioredoxin disulfide + H2O <=> GDP + Thioredoxin (R02019, EC 1.17.4.1). Catalysed by ribonucleoside-diphosphate reductase alpha chain: nrda; ribonucleoside-diphosphate reductase beta chain: nrdb.
  dGMP <=> dGDP. ATP + dGMP <=> ADP + dGDP (R02090, EC 2.7.4.8). Catalysed by guanylate kinase: gmk.
  N6-Succino-2-amino-2'-deoxyadenylate => dZMP. N6-Succino-2-amino-2'-deoxyadenylate <=> dZMP + Fumarate (R12851, EC 4.3.2.2). Catalysed by adenylosuccinate lyase: purb.
  dZMP => dZDP. dZMP + ATP <=> dZDP + ADP (R12852, EC 2.7.4.8). Catalysed by guanylate kinase: gmk.
  Deoxyguanosine <=> Guanine. Deoxyguanosine + Orthophosphate <=> Guanine + 2-Deoxy-D-ribose 1-phosphate (R01969, EC 2.4.2.1). Catalysed by purine-nucleoside phosphorylase: deod.
  alpha-D-Ribose 1-phosphate <=> D-Ribose 5-phosphate (R01057, EC 5.4.2.7). Catalysed by phosphopentomutase: deob (BUMPW106_CDS00062).
  Sulfate => Adenylyl sulfate. ATP + Sulfate <=> Diphosphate + Adenylyl sulfate (R00529, EC 2.7.7.4). Catalysed by sulfate adenylyltransferase subunit 1: cysn (BUMPW106_CDS00176); sulfate adenylyltransferase subunit 2: cysd (BUMPW106_CDS00175).
  Adenylyl sulfate => 3'-Phosphoadenylyl sulfate. ATP + Adenylyl sulfate <=> ADP + 3'-Phosphoadenylyl sulfate (R00509, EC 2.7.1.25). Catalysed by adenylylsulfate kinase: cysc (BUMPW106_CDS00177).

Modules complete in this genome
  PRPP biosynthesis, ribose-5P => PRPP (M00005)
